One subsystem of AGORA2 Escherichia coli F11, a genome-scale metabolic model of Escherichia coli F11, version 2.01: 179 reactions and 4 genes.

reaction | equation | compartment | EC | gene rule | PMID
1-hydroxy S-ibuprofen beta-glucuronidase | 1-hydroxy S-ibuprofen-glucuronide + Water -> 1-hydroxy S-ibuprofen + D-glucuronate + proton | cytosol | - | 340197.5.3742_56.peg | -
1-OH-midazolam-glucuronide beta-glucuronidase | 1-OH-midazolam-glucuronide + Water -> 1-OH-midazolam + D-glucuronate | cytosol | - | 340197.5.3742_56.peg | -
2-hydroxy-atorvastatin-acyl-glucuronide beta-glucuronidase | 2-hydroxy-atorvastatin-acyl-glucuronide + Water -> 2-hydroxy-atorvastatin-acid / ortho-hydroxy-atorvastatin acid + D-glucuronate + proton | cytosol | - | 340197.5.3742_56.peg | -
2-hydroxy-atorvastatin-lactone-glucuronide beta-glucuronidase | 2-hydroxy-atorvastatin-lactone-glucuronide + Water -> 2-hydroxy-atorvastatin-lactone / ortho-hydroxy-atorvastatin lactone + D-glucuronate | cytosol | - | 340197.5.3742_56.peg | -
2-hydroxy-S-ibuprofen beta-glucuronidase | 2-hydroxy S-ibuprofen-glucuronide + Water -> 2-hydroxy-S-ibuprofen + D-glucuronate + proton | cytosol | - | 340197.5.3742_56.peg | -
2-Hydroxy Carbamazepine Glucuronide beta-glucuronidase | 2-Hydroxy Carbamazepine Glucuronide + Water -> 2-Hydroxycarbamazepine + D-glucuronate | cytosol | - | 340197.5.3742_56.peg | -
2-Hydroxymetronidazole Glucuronide beta-glucuronidase | 2-Hydroxymetronidazole Glucuronide + Water -> 2-Hydroxymetronidazole + D-glucuronate | cytosol | - | 340197.5.3742_56.peg | -
3-hydroxy S-ibuprofen beta-glucuronidase | 3-hydroxy S-ibuprofen-glucuronide + Water -> 3-hydroxy S-ibuprofen + D-glucuronate + proton | cytosol | - | 340197.5.3742_56.peg | -
3-Hydroxy Carbamazepine Glucuronide beta-glucuronidase | 3-Hydroxy Carbamazepine Glucuronide + Water -> 3-Hydroxycarbamazepine + D-glucuronate | cytosol | - | 340197.5.3742_56.peg | -
3-Hydroxydesloratadine Glucuronide beta-glucuronidase | 3-Hydroxydesloratadine Glucuronide + Water -> 3-Hydroxydesloratadine + D-glucuronate | cytosol | - | 340197.5.3742_56.peg | -
3-Hydroxy N-Desethylamiodarone Glucuronide (3-Hydroxy_MDEA_Glc) (M15) beta-glucuronidase | 3-Hydroxy N-Desethylamiodarone Glucuronide (3-Hydroxy_MDEA_Glc) (M15) + Water -> 3-Hydroxy N-Desethylamiodarone (3-Hydroxy_MDEA) (M8) + D-glucuronate | cytosol | - | 340197.5.3742_56.peg | -
3-Hydroxymorphinan O-Glucuronide beta-glucuronidase | 3-Hydroxymorphinan O-Glucuronide + Water -> 3-Hydroxymorphinan + D-glucuronate | cytosol | - | 340197.5.3742_56.peg | -
4-Dehydroxytempol 1-O-Glucuronide beta-glucuronidase | 4-Dehydroxytempol 1-O-Glucuronide + Water -> 4-Dehydroxytempol + D-glucuronate + proton | cytosol | - | 340197.5.3742_56.peg | -
4-OH-midazolam-glucuronide beta-glucuronidase | 4-OH-midazolam-glucuronide + Water -> 4-OH-midazolam + D-glucuronate | cytosol | - | 340197.5.3742_56.peg | -
4-Hydroxydiclofenac Glucuronide beta-glucuronidase | 4-Hydroxydiclofenac Glucuronide + Water -> 4-Hydroxydiclofenac + D-glucuronate + proton | cytosol | - | 340197.5.3742_56.peg | -
4-Hydroxybenzyl Ketoprofen Glucuronide beta-glucuronidase | 4-Hydroxybenzyl Ketoprofen Glucuronide + Water -> 4-Hydroxybenzyl Ketoprofen + D-glucuronate + proton | cytosol | - | 340197.5.3742_56.peg | -
4-Hydroxy Levamisole Glucuronide beta-glucuronidase | 4-Hydroxy Levamisole Glucuronide + Water -> 4-Hydroxy Levamisole (M1) + D-glucuronate | cytosol | - | 340197.5.3742_56.peg | -
4-Hydroxymethamphetamine Glucuronide beta-glucuronidase | 4-Hydroxymethamphetamine Glucuronide + Water -> 4-Hydroxymethamphetamine + D-glucuronate + proton | cytosol | - | 340197.5.3742_56.peg | -
4-Hydroxypropranolol Glucuronide beta-glucuronidase | 4-Hydroxypropranolol Glucuronide + Water -> 4-Hydroxypropanolol + D-glucuronate | cytosol | - | 340197.5.3742_56.peg | -
4-Hydroxy Triazolam Glucuronide beta-glucuronidase | 4-Hydroxy Triazolam Glucuronide + Water -> 4-Hydroxytriazolam + D-glucuronate | cytosol | - | 340197.5.3742_56.peg | -
4-Hydroxyvoriconazole Glucuronide beta-glucuronidase | 4-Hydroxyvoriconazole Glucuronide + Water -> 4-Hydroxyvoriconazole + D-glucuronate + proton | cytosol | - | 340197.5.3742_56.peg | -
Dihydrouracil Dehydrogenase (NADP) (5,6-dihydro-fluorouracil) | 5,6-Dihydro-5-fluorouracil + Nicotinamide adenine dinucleotide phosphate <-> 5-Fluorouracil + proton + Nicotinamide adenine dinucleotide phosphate - reduced | cytosol | - | 340197.5.213_36.peg | -
5-hydroxy-fluvastatin-glucuronide beta-glucuronidase | 5-hydroxy-fluvastatin-glucuronide + Water -> 5-hydroxy-fluvastatin + D-glucuronate | cytosol | - | 340197.5.3742_56.peg | -
5-Hydroxy-Sulfapyridine-O-Glucuronide beta-glucuronidase | 5-Hydroxy-Sulfapyridine-O-Glucuronide + Water -> 5-Hydroxy-Sulfapyridine + D-glucuronate + proton | cytosol | - | 340197.5.3742_56.peg | -
6-beta-OH-gliclazide-glucuronide beta-glucuronidase | 6-beta-OH-gliclazide-glucuronide + Water -> 6-beta-OH-gliclazide + D-glucuronate | cytosol | - | 340197.5.3742_56.peg | -
6-hydroxy-fluvastatin-glucuronide beta-glucuronidase | 6-hydroxy-fluvastatin-glucuronide + Water -> 6-hydroxy-fluvastatin + D-glucuronate | cytosol | - | 340197.5.3742_56.peg | -
7-beta-OH-gliclazide beta-glucuronidase | 7-beta-OH-gliclazide-glucuronide + Water -> 7-beta-OH-gliclazide + D-glucuronate | cytosol | - | 340197.5.3742_56.peg | -
7-hydroxy-Efavirenz Glucuronide beta-glucuronidase | 7-hydroxy-Efavirenz Glucuronide + Water -> 7-hydroxy-Efavirenz + D-glucuronate + proton | cytosol | - | 340197.5.3742_56.peg | -
8 14-Dihydroxyefavirenz Glucuronide beta-glucuronidase | 8,14-Dihydroxyefavirenz Glucuronide + Water -> 8,14-Dihydroxyefavirenz + D-glucuronate + proton | cytosol | - | 340197.5.3742_56.peg | -
8-hydroxy-Efavirenz Glucuronide beta-glucuronidase | 8-hydroxy-Efavirenz Glucuronide + Water -> 8-hydroxy-Efavirenz + D-glucuronate + proton | cytosol | - | 340197.5.3742_56.peg | -
5-aminosalicylic acid acetylation | 5-Aminosalicylic Acid (Mesalamine) + Acetyl-CoA -> N-Acetyl-5-Aminosalicylic Acid + Coenzyme A | cytosol | - | 340197.5.3110_48.peg | -
Acetaminophen glucuronide beta-glucuronidase | Acetaminophen glucuronide + Water -> acetaminophen/ paracetamol + D-glucuronate | cytosol | - | 340197.5.3742_56.peg | -
Acetaminophen Glucuronide beta-glucuronidase | Acetaminophen Glucuronide + Water -> acetaminophen/ paracetamol + D-glucuronate | cytosol | - | 340197.5.3742_56.peg | -
Acetyl 4-Aminobenzoylglycine Glucuronide beta-glucuronidase | Acetyl 4-Aminobenzoylglycine Glucuronide + Water -> Acetyl 4-Aminobenzoylglycine + D-glucuronate | cytosol | - | 340197.5.3742_56.peg | -
Glycerone Phosphate Phosphohydrolase (Fostamatinib), periplasmatic | O2 [periplasm] + R788 (Fostamatinib) [periplasm] -> Carbon dioxide [periplasm] + proton [cytosol] + hydrogenphosphate [cytosol] + R406 [periplasm] | several | - | - | -
4-Hydroxyalprazolam Glucuronide beta-glucuronidase | 4-Hydroxyalprazolam Glucuronide + Water -> 4-Hydroxyalprazolam + D-glucuronate | cytosol | - | 340197.5.3742_56.peg | -
Alpha-Hydroxyalprazolam Glucuronide beta-glucuronidase | Alpha-Hydroxyalprazolam Glucuronide + Water -> Alpha-Hydroxyalprazolam + D-glucuronate | cytosol | - | 340197.5.3742_56.peg | -
Desmethylalfentanil Glucuronide (AM14 Glucuronide) beta-glucuronidase | Desmethylalfentanil Glucuronide (AM14 Glucuronide) + Water -> Desmethylalfentanil (AM14) + D-glucuronate + proton | cytosol | - | 340197.5.3742_56.peg | -
AM1c-glucuronide (cyclosporine) beta-glucuronidase | AM1c-glucuronide (cyclosporine) + Water -> AM1c (cyclosporine) + D-glucuronate | cytosol | - | 340197.5.3742_56.peg | -
N-(4-Hydroxyphenyl)Propanamide Glucuronide (AM5 Glucuronide) beta-glucuronidase | N-(4-Hydroxyphenyl)Propanamide Glucuronide (AM5 Glucuronide) + Water -> N-(4-Hydroxyphenyl)Propanamide (AM5) + D-glucuronate + proton | cytosol | - | 340197.5.3742_56.peg | -
Desmethylnoralfentanil Glucuronide (AM6 Glucuronide) beta-glucuronidase | Desmethylnoralfentanil Glucuronide (AM6 Glucuronide) + Water -> Desmethylnoralfentanil (AM6) + D-glucuronate + proton | cytosol | - | 340197.5.3742_56.peg | -
Carboxylamiodarone Glucuronide (M19) beta-glucuronidase | Carboxylamiodarone Glucuronide (M19) + Water -> Carboxylamiodarone (M12) + D-glucuronate + proton | cytosol | - | 340197.5.3742_56.peg | -
Amiodarone Glucuronide (M16) beta-glucuronidase | Amiodarone Glucuronide (M16) + Water -> Amiodarone + D-glucuronate + proton | cytosol | - | 340197.5.3742_56.peg | -
Amantadine M6 Glucuronide beta-glucuronidase | Amantadine M6 Glucuronide + Water -> Oxidation Product Of M3 M6 + D-glucuronate | cytosol | - | 340197.5.3742_56.peg | -
4-Aminobenzoylglycine Glucuronide beta-glucuronidase | 4-Aminobenzoylglycine Glucuronide + Water -> 4-Aminobenzoylglycine + D-glucuronate | cytosol | - | 340197.5.3742_56.peg | -
atorvastatin-acyl-glucuronide / G2 beta-glucuronidase | atorvastatin-acyl-glucuronide / G2 -> atorvastatin-lactone + D-glucuronate | cytosol | - | 340197.5.3742_56.peg | -
atorvastatin-ether-glucuronide -G1 beta-glucuronidase | atorvastatin-ether-glucuronide -G1 + 2 Water -> atorvastatin-acid + 2 D-glucuronate | cytosol | - | 340197.5.3742_56.peg | -
atorvastatin-lactone-ether-glucuronide / G3 beta-glucuronidase | atorvastatin-lactone-ether-glucuronide / G3 + Water -> atorvastatin-lactone + D-glucuronate | cytosol | - | 340197.5.3742_56.peg | -
Bis-(P-Hydroxy-Phenyl)-Pyridyl-2-Methane Glucuronide beta-glucuronidase | Bis-(P-Hydroxy-Phenyl)-Pyridyl-2-Methane Glucuronide + Water -> (Bis-(P-Hydroxyphenyl)-Pyridyl-2-Methane + D-glucuronate + proton | cytosol | - | 340197.5.3742_56.peg | -
BILR M10 beta-glucuronidase | BILR M10 + Water -> BILR 355 + D-glucuronate + proton | cytosol | - | 340197.5.3742_56.peg | -
BILR M12 beta-glucuronidase | BILR M12 + Water -> BILR M7 + D-glucuronate + proton | cytosol | - | 340197.5.3742_56.peg | -
BILR M15 beta-glucuronidase | BILR M15 + Water -> BILR M14 + D-glucuronate + proton | cytosol | - | 340197.5.3742_56.peg | -
BILR M16 beta-glucuronidase | BILR M16 + Water -> BILR 355 + D-glucuronate + proton | cytosol | - | 340197.5.3742_56.peg | -
Bosentan Glucuronide beta-glucuronidase | Bosentan Glucuronide + Water -> Bosentan + D-glucuronate + proton | cytosol | - | 340197.5.3742_56.peg | -
Benzoic Acid Glucuronide beta-glucuronidase | Benzoic Acid Glucuronide + Water -> benzoate + D-glucuronate + proton | cytosol | - | 340197.5.3742_56.peg | -
S-carboxy ibuprofen beta-glucuronidase | S-carboxy ibuprofen glucuronide + Water -> S-carboxy ibuprofen + D-glucuronate + proton | cytosol | - | 340197.5.3742_56.peg | -
Carbamazepine Glucuronide beta-glucuronidase | Carbamazepine Glucuronide + Water -> Carbamazepine + D-glucuronate | cytosol | - | 340197.5.3742_56.peg | -
CD6168 Glucuronide beta-glucuronidase | CD6168 Glucuronide + Water -> CD6168 + D-glucuronate + 2 proton | cytosol | - | 340197.5.3742_56.peg | -
Chloramphenicol 3-Glucuronide beta-glucuronidase | Chloramphenicol 3-Glucuronide + Water -> Chloramphenicol + D-glucuronate | cytosol | - | 340197.5.3742_56.peg | -
Carboxycelecoxib Glucuronide beta-glucuronidase | Carboxycelecoxib Glucuronide + Water -> Carboxycelecoxib + D-glucuronate + proton | cytosol | - | 340197.5.3742_56.peg | -
Celecoxib Glucuronide beta-glucuronidase | Celecoxib Glucuronide + Water -> Celecoxib + D-glucuronate | cytosol | - | 340197.5.3742_56.peg | -
Clopidogrel Acyl-Beta-D-Glucuronide beta-glucuronidase | Clopidogrel Acyl-Beta-D-Glucuronide + Water -> Clopidogrel Carboxylic Acid + D-glucuronate | cytosol | - | 340197.5.3742_56.peg | -
cerivastatin-M1-glucuronide beta-glucuronidase | cerivastatin-M1-glucuronide + Water -> cerivastatin-M1 + D-glucuronate | cytosol | - | 340197.5.3742_56.peg | -
cerivastatin-M23-glucuronide beta-glucuronidase | cerivastatin-M23-glucuronide + Water -> cerivastatin-M23 + D-glucuronate | cytosol | - | 340197.5.3742_56.peg | -
Deaminated Amiodarone Glucuronide (M14) beta-glucuronidase | Deaminated Amiodarone Glucuronide (M14) + Water -> Deaminated Amiodarone (M5) + D-glucuronate | cytosol | - | 340197.5.3742_56.peg | -
Diclofenac Acyl Glucuronide beta-glucuronidase | Diclofenac Acyl Glucuronide + Water -> Diclofenac + D-glucuronate + proton | cytosol | - | 340197.5.3742_56.peg | -
Di-N-Desethylamiodarone Glucuronide Conjugate (DDEA_Glc) beta-glucuronidase | Di-N-Desethylamiodarone Glucuronide Conjugate (DDEA_Glc) + Water -> Di-N-Desethylamiodarone (DDEA) + D-glucuronate | cytosol | - | 340197.5.3742_56.peg | -
Desmethylastemozole Glucuronide beta-glucuronidase | Desmethylastemozole Glucuronide + Water -> Desmethylastemizole + D-glucuronate | cytosol | - | 340197.5.3742_56.peg | -
Digoxin 16-Glucuronide beta-glucuronidase | Digoxin 16-Glucuronide + Water -> Digoxin + D-glucuronate + proton | cytosol | - | 340197.5.3742_56.peg | -
Deleobuvir Glucuronide beta-glucuronidase | Deleobuvir Glucuronide + Water -> Deleobuvir + D-glucuronate + 2 proton | cytosol | - | 340197.5.3742_56.peg | -
Donepezil Metabolite M11 beta-glucuronidase | Donepezil Metabolite M11 + Water -> 6-O-Desmethyldonepezil + D-glucuronate | cytosol | - | 340197.5.3742_56.peg | -
Donepezil Metabolite M12 beta-glucuronidase | Donepezil Metabolite M12 + Water -> 5-O-Desmethyl Donepezil + D-glucuronate | cytosol | - | 340197.5.3742_56.peg | -
Donepezil Metabolite M13 beta-glucuronidase | Donepezil Metabolite M13 + Water -> Donepezil Metabolite M9 + D-glucuronate | cytosol | - | 340197.5.3742_56.peg | -
Donepezil Metabolite M14 beta-glucuronidase | Donepezil Metabolite M14 + Water -> Donepezil Metabolite M9 + D-glucuronate | cytosol | - | 340197.5.3742_56.peg | -
Etravarine Dihydroxylated Glucuronide beta-glucuronidase | Etravarine Dihydroxylated Glucuronide + Water -> Etravarine Dihydroxylated (M4, M5, M6) + D-glucuronate + proton | cytosol | - | 340197.5.3742_56.peg | -
Dihydroxyvoriconazole Glucuronide beta-glucuronidase | Dihydroxyvoriconazole Glucuronide + Water -> Dihydroxyvoriconazole + D-glucuronate + proton | cytosol | - | 340197.5.3742_56.peg | -
Dextrorphan O-Glucuronide beta-glucuronidase | Dextrorphan O-Glucuronide + Water -> Dextrorphan + D-glucuronate + proton | cytosol | - | 340197.5.3742_56.peg | -
Efavirenz Glucuronide beta-glucuronidase | Efavirenz Glucuronide + Water -> Efavirenz + D-glucuronate + proton | cytosol | - | 340197.5.3742_56.peg | -
Eltrombopag Glucuronide (M2) beta-glucuronidase | Eltrombopag Glucuronide (M2) + Water -> Eltrombopag + D-glucuronate + proton | cytosol | - | 340197.5.3742_56.peg | -
Eltrombopag M4 (Glucuronide Conjugate) beta-glucuronidase | Eltrombopag M4 (Glucuronide Conjugate) + Water -> D-glucuronate + proton + Sb_Y (Intermediate Of M4) | cytosol | - | 340197.5.3742_56.peg | -
Estradiol-17-glucuronide beta-glucuronidase | 17beta-estradiol 3-glucosiduronic acid + Water -> Estradiol c + D-glucuronate + proton | cytosol | - | 340197.5.3742_56.peg | -
Estriol-16-glucuronide beta-glucuronidase | 16-Glucuronide-estriol + Water -> Estriol c + D-glucuronate + proton | cytosol | - | 340197.5.3742_56.peg | -
Estrone-3-glucuronide beta-glucuronidase | estrone 3-glucosiduronic acid + Water -> Estrone cytosol + D-glucuronate + proton | cytosol | - | 340197.5.3742_56.peg | -
Ezetimibe Glucuronide beta-glucuronidase | Ezetimibe Glucuronide + Water -> Ezetimibe + D-glucuronate | cytosol | - | 340197.5.3742_56.peg | -
Cytosine Deaminase (5-Fluorocytosine) | 5-Fluorocytosine + Water + proton -> 5-Fluorouracil + Ammonium | cytosol | - | 340197.5.3833.peg | -
Cytosine Deaminase (5-Fluorocytosine), periplasmatic | 5-Fluorocytosine + Water + proton -> 5-Fluorouracil + Ammonium | periplasm | - | - | -
fluvstatin-glucuronide beta-glucuronidase | fluvstatin-glucuronide + Water -> fluvastatin + D-glucuronate | cytosol | - | 340197.5.3742_56.peg | -
des-isopropyl-dihydro-fluvastatin-tetranor-glucuronide beta-glucuronidase | des-isopropyl-dihydro-fluvastatin-tetranor-glucuronide + Water -> des-isopropyl-dihydro-fluvastatin-tetranor + D-glucuronate | cytosol | - | 340197.5.3742_56.peg | -
Galantamine Glucuronide beta-glucuronidase | Galantamine Glucuronide + Water -> D-glucuronate + Galantamine | cytosol | - | 340197.5.3742_56.peg | -
Gemfibrozil 1-O-Beta-Glucuronide beta-glucuronidase | Gemfibrozil 1-O-Beta-Glucuronide + Water -> D-glucuronate + Gemfibrozil + proton | cytosol | - | 340197.5.3742_56.peg | -
M3 Glucuronide beta-glucuronidase | M3 Glucuronide + Water -> D-glucuronate + Gemfibrozil M3 (Benzoic Acid Metabolite) + proton | cytosol | - | 340197.5.3742_56.peg | -
M2 Glucuronide beta-glucuronidase | M2 Glucuronide + Water -> D-glucuronate + Gemfibrozil M2 (Benzyl Alcohol Metabolite) + proton | cytosol | - | 340197.5.3742_56.peg | -
M1 Glucuronide beta-glucuronidase | M1 Glucuronide + Water -> D-glucuronate + Gemfibrozil M1 (4-Ring Hydroxylated Metabolite) + proton | cytosol | - | 340197.5.3742_56.peg | -
glucuronide-thiomethyl-acetaminophen conjugate beta-glucuronidase | glucuronide-thiomethyl-acetaminophen conjugate + Water -> D-glucuronate + thiomethyl-conjugate-acetaminophen | cytosol | - | 340197.5.3742_56.peg | -
H+/K+ Gastric/Non-Gastric P-ATPase And ABC ATPase, periplasmatic | ATP [cytosol] + Water [cytosol] + potassium [periplasm] -> ADP [cytosol] + proton [periplasm] + potassium [cytosol] + hydrogenphosphate [cytosol] | several | 3.6.3.10, 3.6.3.12 | - | -
Hesperetin 3 7-Diglucuronide beta-glucuronidase | Water + Hesperetin 3,7-Diglucuronide -> D-glucuronate + Hesperetin 7-O-Glucuronide (Aglycone Of Hesperidin) | cytosol | - | 340197.5.3742_56.peg | -
Hesperetin 7-O-Glucuronide (Aglycone Of Hesperidin) beta-glucuronidase | Water + Hesperetin 7-O-Glucuronide (Aglycone Of Hesperidin) -> D-glucuronate + Hesperetin | cytosol | - | 340197.5.3742_56.peg | -
Hesperetin 3 7-Diglucuronide beta-glucuronidase | Water + Hesperetin 3,7-Diglucuronide -> D-glucuronate + Hesperetin 3-O-Glucuronide (Aglycone Of Hesperidin) | cytosol | - | 340197.5.3742_56.peg | -
Hesperetin 3-O-Glucuronide (Aglycone Of Hesperidin) beta-glucuronidase | Water + Hesperetin 3-O-Glucuronide (Aglycone Of Hesperidin) -> D-glucuronate + Hesperetin | cytosol | - | 340197.5.3742_56.peg | -
Hesperetin 3-O-Glucuronide 7-Sulfate beta-glucuronidase | Water + Hesperetin 3-O-Glucuronide 7-Sulfate -> D-glucuronate + proton + Hesperetin 7-O-Sulfate | cytosol | - | 340197.5.3742_56.peg | -
Hesperetin 7-O-Glucuronide 3-Sulfate beta-glucuronidase | Water + Hesperetin 7-O-Glucuronide 3-Sulfate -> D-glucuronate + proton + Hesperetin 3-O-Sulfate | cytosol | - | 340197.5.3742_56.peg | -
ibuprofen acyl glucuronide beta-glucuronidase | Water + ibuprofen acyl glucuronide -> D-glucuronate + proton + ibuprofen-S | cytosol | - | 340197.5.3742_56.peg | -
Indomethacin Glucuronide beta-glucuronidase | Water + Indomethacin Glucuronide -> D-glucuronate + proton + Indomethacin | cytosol | - | 340197.5.3742_56.peg | -
Indanyl Glucuronide M1 beta-glucuronidase | Water + Indanyl Glucuronide M1 -> D-glucuronate + proton + Indinavir | cytosol | - | 340197.5.3742_56.peg | -
5-aminosalicylic acid acetylation | Acetyl-CoA + Isoniazid <-> N-Acetylisoniazid + Coenzyme A | cytosol | - | 340197.5.3110_48.peg | -
Isosorbide 5-Mononitrate 2-Beta-D-Glucuronide beta-glucuronidase | Water + Isosorbide 5-Mononitrate 2-Beta-D-Glucuronide -> D-glucuronate + Isosorbide 5-Mononitrate | cytosol | - | 340197.5.3742_56.peg | -
Ketoprofen Glucuronide beta-glucuronidase | Water + Ketoprofen Glucuronide -> D-glucuronate + proton + Ketoprofen (2-(3-Benzoylphenyl)Propionic Acid) | cytosol | - | 340197.5.3742_56.peg | -
Losartan-N1-glucuronide beta-glucuronidase | Water + Losartan-N1-glucuronide -> D-glucuronate + proton + Losartan | cytosol | - | 340197.5.3742_56.peg | -
Losartan-M4 (glucuronide derivative) beta-glucuronidase | Water + Losartan-M4 (glucuronide derivative) -> D-glucuronate + proton + Losartan-E3174/ losartan-M6 | cytosol | - | 340197.5.3742_56.peg | -
Losartan-N2-glucuronide / Losartan-M7 beta-glucuronidase | Water + Losartan-N2-glucuronide / Losartan-M7 -> D-glucuronate + proton + Losartan | cytosol | - | 340197.5.3742_56.peg | -
Midazolam-glucuronide beta-glucuronidase | Water + Midazolam-Glucuronide -> D-glucuronate + proton + Midazolam | cytosol | - | 340197.5.3742_56.peg | -
Midazolam Glucuronide beta-glucuronidase | Water + Midazolam Glucuronide -> D-glucuronate + Midazolam | cytosol | - | 340197.5.3742_56.peg | -
Misonidazole Glucuronide beta-glucuronidase | Water + Misonidazole Glucuronide -> D-glucuronate + Misonidazole | cytosol | - | 340197.5.3742_56.peg | -
Morphine 3-Glucuronide beta-glucuronidase | Water + Morphine 3-Glucuronide -> D-glucuronate + proton + Morphine | cytosol | - | 340197.5.3742_56.peg | -
Morphine 6-Glucuronide beta-glucuronidase | Water + Morphine 6-Glucuronide -> D-glucuronate + proton + Morphine | cytosol | - | 340197.5.3742_56.peg | -
Metronidazole Beta-D-Glucuronide beta-glucuronidase | Water + Metronidazole Beta-D-Glucuronide -> D-glucuronate + Metronidazole | cytosol | - | 340197.5.3742_56.peg | -
Nisoldipine (M5) Glucuronide beta-glucuronidase | Water + Nisoldipine (M5) Glucuronide -> D-glucuronate + proton + Nisoldipine (M5) | cytosol | - | 340197.5.3742_56.peg | -
Norverapamil Glucuronide beta-glucuronidase | Water + proton + Norverapamil Glucuronide -> D-glucuronate + Norverapamil | cytosol | - | 340197.5.3742_56.peg | -
beta-glucuronidase reaction product export Norverapamil, periplasmatic | Norverapamil [cytosol] -> Norverapamil [periplasm] | several | - | - | -
N-Hydroxylated Phenacetin Glucuronide beta-glucuronidase | N-Hydroxylated Phenacetin Glucuronide + Water -> N-Hydroxylated Phenacetin + D-glucuronate | cytosol | - | 340197.5.3742_56.peg | -
O-Desmethylepigalantamine Glucuronide beta-glucuronidase | Water + O-Desmethylepigalantamine Glucuronide -> D-glucuronate + O-Desmethylepigalantamine | cytosol | - | 340197.5.3742_56.peg | -
O-Desmethylgalantamine Glucuronide beta-glucuronidase | Water + O-Desmethylgalantamine Glucuronide -> D-glucuronate + O-Desmethylgalantamine | cytosol | - | 340197.5.3742_56.peg | -
Etravarine Monohydroxylated Glucuronide (M7) beta-glucuronidase | Water + Etravarine Monohydroxylated Glucuronide (M7) -> D-glucuronate + proton + Etravarine Monohydroxylated (M1, M2, M3) | cytosol | - | 340197.5.3742_56.peg | -
Phenobarbital O-Glucuronide beta-glucuronidase | Water + Phenobarbital O-Glucuronide -> D-glucuronate + P-Hydroxyphenobarbital | cytosol | - | 340197.5.3742_56.peg | -
3-(3-Hydroxyphenyl)Propionate Glucuronide beta-glucuronidase | Water + 3-(3-Hydroxyphenyl)Propionate Glucuronide -> D-glucuronate + p-hydroxyphenylpropionic acid | cytosol | - | 340197.5.3742_56.peg | -
Phenacetin Glucuronide beta-glucuronidase | Water + Phenacetin Glucuronide -> N-Hydroxylated Phenacetin + D-glucuronate | cytosol | - | 340197.5.3742_56.peg | -
Probenecid Acyl Beta-D-Glucuronide beta-glucuronidase | Water + Probenecid Acyl Beta-D-Glucuronide -> D-glucuronate + proton + Probenecid | cytosol | - | 340197.5.3742_56.peg | -
Prontosil Glucuronide beta-glucuronidase | Water + Prontosil Glucuronide -> D-glucuronate + Prontosil | cytosol | - | 340197.5.3742_56.peg | -
Propranolol Glucuronide beta-glucuronidase | Water + Propranolol Glucuronide -> D-glucuronate + Propranolol | cytosol | - | 340197.5.3742_56.peg | -
Paroxetine Mii Glucuronide beta-glucuronidase | Water + Paroxetine Mii Glucuronide -> D-glucuronate + proton + Paroxetine Mii | cytosol | - | 340197.5.3742_56.peg | -
Paroxetine Mi Glucuronide beta-glucuronidase | Water + Paroxetine Mi Glucuronide -> D-glucuronate + proton + Paroxetine Mi | cytosol | - | 340197.5.3742_56.peg | -
pitavastatin-glucuronide beta-glucuronidase | 2 Water + pitavastatin-glucuronide -> 2 D-glucuronate + 2 proton + pitavastatin | cytosol | - | 340197.5.3742_56.peg | -
pravastatin glucuronide beta-glucuronidase | Water + pravastatin glucuronide -> D-glucuronate + pravastatin | cytosol | - | 340197.5.3742_56.peg | -
Lactam N-Glucuronide Of R406 beta-glucuronidase | Water + Lactam N-Glucuronide Of R406 -> D-glucuronate + proton + R406 | cytosol | - | 340197.5.3742_56.peg | -
Glucuronide R529 beta-glucuronidase | Water + Glucuronide R529 -> D-glucuronate + proton + R529 | cytosol | - | 340197.5.3742_56.peg | -
Regorafenib-glucuronide beta-glucuronidase | Water + regorafenib-N-ß-glucuronide -> D-glucuronate + proton + Regorafenib | cytosol | - | 340197.5.3742_56.peg | -
Repaglinide Acyl-Beta-D-Glucuronide beta-glucuronidase | Water + Repaglinide Acyl-Beta-D-Glucuronide -> D-glucuronate + proton + Repaglinide | cytosol | - | 340197.5.3742_56.peg | -
SKF 104557 Carbamyl Glucuronide beta-glucuronidase | Water + SKF 104557 Carbamyl Glucuronide -> Carbon dioxide + D-glucuronate + proton + SKF 104557 (N-Despropyl Ropinirole) | cytosol | - | 340197.5.3742_56.peg | -
SKF 96990 Glucuronide beta-glucuronidase | Water + SKF 96990 Glucuronide -> D-glucuronate + SKF 96990 | cytosol | - | 340197.5.3742_56.peg | -
SKF 89124 Glucuronide beta-glucuronidase | Water + SKF 89124 Glucuronide -> D-glucuronate + Hydroxy Ropinirole | cytosol | - | 340197.5.3742_56.peg | -
rosuvastatin-glucuronide beta-glucuronidase | 2 Water + rosuvastatin-glucuronide -> 2 D-glucuronate + 2 proton + rosuvastatin | cytosol | - | 340197.5.3742_56.peg | -
R-6-Hydroxywarfarin Glucuronate beta-glucuronidase | R-6-Hydroxywarfarin Glucuronate + Water -> R-6-Hydroxywarfarin + D-glucuronate + 2 proton | cytosol | - | 340197.5.3742_56.peg | -
R-7-Hydroxy Warfarin Glucuronate beta-glucuronidase | R-7-Hydroxy Warfarin Glucuronate + Water -> R-7-Hydroxywarfarin + D-glucuronate + 2 proton | cytosol | - | 340197.5.3742_56.peg | -
R-8-Hydroxywarfarin Glucuronate beta-glucuronidase | R-8-Hydroxywarfarin Glucuronate + Water -> R-8-Hydroxywarfarin + D-glucuronate + 2 proton | cytosol | - | 340197.5.3742_56.peg | -
SCH 488128 beta-glucuronidase | Water + SCH 488128 -> Ezetimibe + D-glucuronate | cytosol | - | 340197.5.3742_56.peg | -
SCH 57871 Glucuronide beta-glucuronidase | Water + SCH 57871 Glucuronide -> D-glucuronate + SCH 57871 | cytosol | - | 340197.5.3742_56.peg | -
Nw 1689 Acyl Glucuronide beta-glucuronidase | Water + Nw 1689 Acyl Glucuronide -> D-glucuronate + proton + Nw 1689 (N-Dealkylated Safinamide) | cytosol | - | 340197.5.3742_56.peg | -
Sulfathiazole Glucuronide beta-glucuronidase | Water + Sulfathiazole Glucuronide -> D-glucuronate + Sulfathiazole | cytosol | - | 340197.5.3742_56.peg | -
simvastatin-acyl-glucuronide beta-glucuronidase | Water + simvastatin-acyl-glucuronide -> D-glucuronate + proton + simvastatin dihydroxy acid form | cytosol | - | 340197.5.3742_56.peg | -
2-Sulfamoylacetylphenol Glucuronide beta-glucuronidase | Water + 2-Sulfamoylacetylphenol Glucuronide -> D-glucuronate + proton + 2-Sulfamoylacetylphenol | cytosol | - | 340197.5.3742_56.peg | -
SN38 glucuronide beta-glucuronidase | Water + SN38 glucuronide -> D-glucuronate + proton + SN-38 | cytosol | - | 340197.5.3742_56.peg | -
Sulfinpyrazone Glucuronide beta-glucuronidase | Water + Sulfinpyrazone Glucuronide -> D-glucuronate + Sulfinpyrazone | cytosol | - | 340197.5.3742_56.peg | -
Sulfinpyrazone Sulfone Glucuronide beta-glucuronidase | Water + Sulfinpyrazone Sulfone Glucuronide -> D-glucuronate + Sulfinpyrazone Sulfone | cytosol | - | 340197.5.3742_56.peg | -
Sitagliptin M3 (Ether Glucuronide Conjugate Of A Hydroxylated Derivative) beta-glucuronidase | Water + Sitagliptin M3 (Ether Glucuronide Conjugate Of A Hydroxylated Derivative) -> D-glucuronate + Sitagliptin | cytosol | - | 340197.5.3742_56.peg | -
Sitagliptin M4 (N-Carbomyl Glucuronide Conjugate) beta-glucuronidase | Water + proton + Sitagliptin M4 (N-Carbomyl Glucuronide Conjugate) -> Carbon dioxide + D-glucuronate + Sitagliptin | cytosol | - | 340197.5.3742_56.peg | -
S-4-Hydroxywarfarin Glucuronate beta-glucuronidase | S-4-Hydroxywarfarin Glucuronate + Water -> S-4-Hydroxywarfarin + D-glucuronate + 2 proton | cytosol | - | 340197.5.3742_56.peg | -
S-6-Hydroxywarfarin Glucuronate beta-glucuronidase | S-6-Hydroxywarfarin Glucuronate + Water -> S-6-Hydroxywarfarin + D-glucuronate + 2 proton | cytosol | - | 340197.5.3742_56.peg | -
N-(2-Methyl-3-Chlorophenyl)-Anthranilic Acid beta-glucuronidase | Water + N-(2-Methyl-3-Chlorophenyl)-Anthranilic Acid -> D-glucuronate + proton + Tolfenamic Acid | cytosol | - | 340197.5.3742_56.peg | -
Troglitazone Glucuronide beta-glucuronidase | Water + Troglitazone Glucuronide -> D-glucuronate + Troglitazone | cytosol | - | 340197.5.3742_56.peg | -
NAD(P) transhydrogenase, periplasmatic | 2 proton [periplasm] + Nicotinamide adenine dinucleotide - reduced [cytosol] + Nicotinamide adenine dinucleotide phosphate [cytosol] -> 2 proton [cytosol] + Nicotinamide adenine dinucleotide [cytosol] + Nicotinamide adenine dinucleotide phosphate - reduced [cytosol] | several | 1.6.1.1 | - | -
N-(2-Hydroxymethyl-3-Chlorophenyl)-Anthranilic Acid beta-glucuronidase | Water + N-(2-Hydroxymethyl-3-Chlorophenyl)-Anthranilic Acid -> D-glucuronate + proton + Tolfenamic Acid 2 | cytosol | - | 340197.5.3742_56.peg | -
N-(2-Hydroxymethyl-3-Chloro-4-Hydroxyphenyl)-Anthranilic Acid beta-glucuronidase | Water + N-(2-Hydroxymethyl-3-Chloro-4-Hydroxyphenyl)-Anthranilic Acid -> D-glucuronate + proton + Tolfenamic Acid 2A | cytosol | - | 340197.5.3742_56.peg | -
N-(2-Formyl-3-Chlorophenyl) Anthranilic Acid beta-glucuronidase | Water + N-(2-Formyl-3-Chlorophenyl) Anthranilic Acid -> D-glucuronate + proton + Tolfenamic Acid 3 | cytosol | - | 340197.5.3742_56.peg | -
Tolfenamic Acid M4A beta-glucuronidase | Water + Tolfenamic Acid M4A -> D-glucuronate + proton + Tolfenamic Acid 1A | cytosol | - | 340197.5.3742_56.peg | -
N-(2-Methyl-3- Chloro-4-Hydroxyphenyl)-Anthranilic Acid beta-glucuronidase | Water + N-(2-Methyl-3- Chloro-4-Hydroxyphenyl)-Anthranilic Acid -> D-glucuronate + proton + Tolfenamic Acid 1A | cytosol | - | 340197.5.3742_56.peg | -
Tolfenamic Acid M5A beta-glucuronidase | Water + Tolfenamic Acid M5A -> D-glucuronate + Tolfenamic Acid 1B | cytosol | - | 340197.5.3742_56.peg | -
Tolfenamic Acid M5B beta-glucuronidase | Water + Tolfenamic Acid M5B -> D-glucuronate + N-(2-Methyl-3-Chloro-5-Hydroxyphenyl)-Anthranilic Acid | cytosol | - | 340197.5.3742_56.peg | -
N-(2-Methyl-3-Chloro-5-Hydroxyphenyl)-Anthranilic Acid beta-glucuronidase | Water + N-(2-Methyl-3-Chloro-5-Hydroxyphenyl)-Anthranilic Acid -> D-glucuronate + proton + Tolfenamic Acid 1B | cytosol | - | 340197.5.3742_56.peg | -
N-(2-Carboxy-3-Chlorophenyl)-Anthranilic Acid beta-glucuronidase | Water + N-(2-Carboxy-3-Chlorophenyl)-Anthranilic Acid -> D-glucuronate + proton + Tolfenamic Acid 4 | cytosol | - | 340197.5.3742_56.peg | -
N-(2-Methyl-3-Chloro-4-Metoxyphenyl)-Anthranilic Acid beta-glucuronidase | Water + N-(2-Methyl-3-Chloro-4-Metoxyphenyl)-Anthranilic Acid -> D-glucuronate + proton + Tolfenamic Acid 1X | cytosol | - | 340197.5.3742_56.peg | -
Telmisartan Glucuronide beta-glucuronidase | Water + Telmisartan Glucuronide -> D-glucuronate + proton + Telmisartan | cytosol | - | 340197.5.3742_56.peg | -
Tolcapone N-Acetyl Amino Glucuronide beta-glucuronidase | Water + Tolcapone N-Acetyl Amino Glucuronide -> D-glucuronate + Tolcapone N-Acetyl Amino Metabolite | cytosol | - | 340197.5.3742_56.peg | -
Tolcapone Amine Glucuronide beta-glucuronidase | Water + Tolcapone Amine Glucuronide -> D-glucuronate + Tolcapone Amine Derivative | cytosol | - | 340197.5.3742_56.peg | -
Tolcapone 3-Beta-D-Glucuronide beta-glucuronidase | Water + Tolcapone 3-Beta-D-Glucuronide -> D-glucuronate + Tolcapone | cytosol | - | 340197.5.3742_56.peg | -
Tempol 1-O-Glucuronide And 4-O-Glucoside beta-glucuronidase | Water + Tempol 1-O-Glucuronide And 4-O-Glucoside -> D-glucuronate + proton + Tempol 4-O-Glucoside | cytosol | - | 340197.5.3742_56.peg | -
Tempol 4-O-Glucuronide beta-glucuronidase | Water + Tempol 4-O-Glucuronide -> D-glucuronate + proton + Tempol Hydroxylamine | cytosol | - | 340197.5.3742_56.peg | -
thiomethyl-sulphoxide-acetaminophen-glucuronide beta-glucuronidase | Water + thiomethyl-sulphoxide-acetaminophen-glucuronide -> D-glucuronate + thiomethyl-sulphoxide-conjugate-acetaminophen | cytosol | - | 340197.5.3742_56.peg | -
Eltrombopag M3 (Glucuronide Conjugate) beta-glucuronidase | 2 S-Adenosyl-L-homocysteine + Eltrombopag M3 (Glucuronide Conjugate) + 4 proton + 2 Nicotinamide adenine dinucleotide - reduced -> 2 S-Adenosyl-L-methionine + D-glucuronate + 2 Nicotinamide adenine dinucleotide + Sb-611855 (Intermediate Of M3) | cytosol | - | 340197.5.3742_56.peg | -
glucuronide-conjugate of 3-methoxy-acetaminophen beta-glucuronidase | S-Adenosyl-L-methionine + glucuronide-conjugate of 3-methoxy-acetaminophen + Water -> 3-methoxy-acetaminophen + S-Adenosyl-L-homocysteine + D-glucuronate + proton | cytosol | - | 340197.5.3742_56.peg | -

Subsystem: Drug metabolism